Degradation of aromatic compounds - Rhodomicrobium lacus
KEGG pathway rlac01220
Organism: Rhodomicrobium lacus (Prokaryotes > Bacteria > Alphaproteobacteria > Rhodomicrobium)
Genes are placed on KEGG's reference pathway by orthology. The organism may not use every step.
Only part of this genome's gene assignments is listed here.
Class: Pathway map

## Benzoyl-CoA degradation, benzoyl-CoA => 3-hydroxypimeloyl-CoA (module M00541, complete in this genome)
1. Benzoyl-CoA => Cyclohexa-1,5-diene-1-carbonyl-CoA. Benzoyl-CoA + Reduced ferredoxin + 2 ATP + 2 H2O <=> Cyclohexa-1,5-diene-1-carbonyl-CoA + Oxidized ferredoxin + 2 Orthophosphate + 2 ADP (R02451, EC 1.3.7.8). Catalysed by benzoyl-CoA reductase subunit C: bcrC (QMO75_01835); benzoyl-CoA reductase subunit B: bcrB (QMO75_01840); benzoyl-CoA reductase subunit A: bcrA (QMO75_01845); benzoyl-CoA reductase subunit D: bcrD (QMO75_01850).
2. Cyclohexa-1,5-diene-1-carbonyl-CoA => 6-Hydroxycyclohex-1-ene-1-carbonyl-CoA. Cyclohexa-1,5-diene-1-carbonyl-CoA + H2O <=> 6-Hydroxycyclohex-1-ene-1-carbonyl-CoA (R05597, EC 4.2.1.100). Catalysed by cyclohexa-1,5-dienecarbonyl-CoA hydratase: QMO75_01830.
3. 6-Hydroxycyclohex-1-ene-1-carbonyl-CoA => 6-Oxocyclohex-1-ene-1-carbonyl-CoA. 6-Hydroxycyclohex-1-ene-1-carbonyl-CoA + NAD+ <=> 6-Oxocyclohex-1-ene-1-carbonyl-CoA + NADH + H+ (R05581, EC 1.1.1.368). Catalysed by 6-hydroxycyclohex-1-ene-1-carbonyl-CoA dehydrogenase: had (QMO75_01820).
4. 6-Oxocyclohex-1-ene-1-carbonyl-CoA => 3-Hydroxypimeloyl-CoA. 6-Oxocyclohex-1-ene-1-carbonyl-CoA + 2 H2O <=> 3-Hydroxypimeloyl-CoA (R05594, EC 3.7.1.21). Catalysed by 6-oxocyclohex-1-ene-carbonyl-CoA hydrolase: oah (QMO75_01825).

## Further reactions
  2-Hydroxymuconate <=> gamma-Oxalocrotonate (R03966, EC 5.3.2.6). Catalysed by 4-oxalocrotonate tautomerase: QMO75_03985, QMO75_06975.
  2-Hydroxy-5-methyl-cis,cis-muconate <=> 2-Oxo-5-methyl-cis-muconate (R05389, EC 5.3.2.6). Catalysed by 4-oxalocrotonate tautomerase: QMO75_03985, QMO75_06975.
  Phenol => 4-Hydroxybenzoate. 4-Hydroxybenzoate <=> Phenol + CO2 (R01238, EC 4.1.1.61). Catalysed by flavin prenyltransferase: QMO75_12650.
  1-Hydroxymethylnaphthalene => 1-Naphthaldehyde. 1-Hydroxymethylnaphthalene + NAD+ <=> 1-Naphthaldehyde + NADH + H+ (R06917, EC 1.1.1.1). Catalysed by S-(hydroxymethyl)glutathione dehydrogenase / alcohol dehydrogenase: QMO75_14740; alcohol dehydrogenase: yiaY (QMO75_03225).
  (2-Naphthyl)methanol => 2-Naphthaldehyde. (2-Naphthyl)methanol + NAD+ <=> 2-Naphthaldehyde + NADH + H+ (R06927, EC 1.1.1.1). Catalysed by S-(hydroxymethyl)glutathione dehydrogenase / alcohol dehydrogenase: QMO75_14740; alcohol dehydrogenase: yiaY.

## Modules complete in this genome
  Benzoyl-CoA degradation, benzoyl-CoA => 3-hydroxypimeloyl-CoA (M00541)
